Drug metabolism - other enzymes in Capnocytophaga canis
Subsystem of 1848903.5 (emmamglass/ProbioticsAndWomensHealth), a genome-scale metabolic model of Capnocytophaga canis. It holds 6 reactions and 7 genes.
The model file names no subsystems; reactions are grouped by the subsystem or pathway that their identifiers have in BiGG, VMH, KEGG or MetaCyc, so a group may be only a fragment of its pathway.
Identifiers like caph:CGC49_10230 are KEGG genes, often of other species, which seem to stand in for this genome's matching genes.

- 6-Thioinosine 5'-monophosphate + H2O + NAD <=> 6-Thioxanthine 5'-monophosphate + NADH + H+ in the cytosol. 6-thioinosine 5'-monophosphate:NAD+ oxidoreductase (EC 1.1.1.205), encoded by caph:CGC49_10230 or pmx:PERMA_0224.
- H2O + ATP + L-Glutamine + 6-Thioxanthine 5'-monophosphate <=> 6-Thioguanosine monophosphate + PPi + AMP + L-Glutamate + 3 H+ in the cytosol. 6-Thioxanthine 5'-Monophosphate:L-Glutamine Amido-Ligase (Amp-Forming) (EC 6.3.5.2), encoded by caph:CGC49_00165.
- Floxuridine + ATP <=> 5-Fluorodeoxyuridine monophosphate + ADP + H+ in the cytosol. ATP:5-fluorodeoxyuridine 5'-phosphotransferase (EC 2.7.1.21), encoded by caph:CGC49_09595.
- 5'-Deoxy-5-fluorocytidine + H2O + H+ <=> Doxifluridine + NH3 in the cytosol. 5'-deoxy-5-fluorocytidine aminohydrolase (EC 3.5.4.5), encoded by caph:CGC49_06695.
- 5-FU + Ribose 1-phosphate => 5-Fluorouridine + Phosphate in the cytosol. 5-fluorouridine:phosphate alpha-D-ribosyltransferase (EC 2.4.2.3), encoded by caph:CGC49_03485.
- 5-Fluorouridine + ATP <=> 5-Fluorouridine monophosphate + ADP + H+ in the cytosol. ATP:5-fluorouridine 5'-phosphotransferase (EC 2.7.1.48), encoded by caph:CGC49_00850.